Pseudomonas putida KT2440 (brsynth/rptools): seed:Glycolysis and Gluconeogenesis/Glucose6P to Pyruvate
Organism: Pseudomonas putida KT2440
9 reactions and 10 genes.

1. R435A649E, EC 5.4.2.1, 5.4.2.11, 5.4.2.12
   3-phospho-D-glycerate <=> 2-phospho-D-glycerate  (cytoplasm)
   Genes: GPMI_PSEPK

2. RD3DAA704, EC 4.2.1.11
   2-phospho-D-glycerate <=> H2O + phosphoenolpyruvate  (cytoplasm)
   Genes: ENO_PSEPK

3. RC978DBA, EC 2.7.1.40
   H(+) + ADP + phosphoenolpyruvate => pyruvate + ATP  (cytoplasm)
   Genes: Q88EZ9_PSEPK or Q88N54_PSEPK

4. R269FD9C3, EC 2.7.9.2
   H2O + pyruvate + ATP => 2 H(+) + AMP + phosphoenolpyruvate + phosphate  (cytoplasm)
   Genes: Q88L53_PSEPK

5. R63B5848B, EC 2.7.1.1, 2.7.1.2
   ATP + D-glucose => H(+) + D-glucopyranose 6-phosphate + ADP  (cytoplasm)
   Genes: Q88P42_PSEPK

6. RAFECFB27, EC 4.1.2.13
   D-fructose 1,6-bisphosphate <=> D-glyceraldehyde 3-phosphate + dihydroxyacetone phosphate  (cytoplasm)
   Genes: Q88D67_PSEPK

7. R95BAE1CE, EC 1.2.1.12, 1.2.1.59
   H(+) + NADH + 3-phospho-D-glyceroyl phosphate <=> D-glyceraldehyde 3-phosphate + NAD(+) + phosphate  (cytoplasm)
   Genes: Q88P44_PSEPK

8. R9FED80B1, EC 5.3.1.1
   D-glyceraldehyde 3-phosphate <=> dihydroxyacetone phosphate  (cytoplasm)
   Genes: TPIS_PSEPK

9. RFDE90BF1, EC 2.7.2.3
   3-phospho-D-glycerate + ATP <=> 3-phospho-D-glyceroyl phosphate + ADP  (cytoplasm)
   Genes: PGK_PSEPK